A KEGG organism pathway
Organism: Salmonella enterica subsp. enterica serovar Newport USMARC-S3124.1 (Prokaryotes > Bacteria > Enterobacteria > Salmonella)
The steps and any description are KEGG's general ones. This genome's genes are matched to them by orthology.

[Reaction sequence 1]
Step 1: 3,4-Dihydroxyphenylacetate <=> 2-Hydroxy-5-carboxymethylmuconate semialdehyde. 3,4-Dihydroxyphenylacetate + Oxygen <=> 2-Hydroxy-5-carboxymethylmuconate semialdehyde (R03303, EC 1.13.11.15). Catalysed by 3,4-dihydroxyphenylacetate 2,3-dioxygenase: SN31241_21700.
Step 2: 2-Hydroxy-5-carboxymethylmuconate semialdehyde <=> 5-Carboxymethyl-2-hydroxymuconate. 2-Hydroxy-5-carboxymethylmuconate semialdehyde + NAD+ + H2O <=> 5-Carboxymethyl-2-hydroxymuconate + NADH + H+ (R04418, EC 1.2.1.60). Catalysed by 5-carboxymethyl-2-hydroxymuconic-semialdehyde dehydrogenase: SN31241_21690.
Step 3: 5-Carboxymethyl-2-hydroxymuconate <=> 5-Carboxy-2-oxohept-3-enedioate (R04379, EC 5.3.3.10). Catalysed by 5-carboxymethyl-2-hydroxymuconate isomerase: SN31241_21710.
Step 4: 5-Carboxy-2-oxohept-3-enedioate => 2-Hydroxyhepta-2,4-dienedioate. 5-Carboxy-2-oxohept-3-enedioate <=> 2-Hydroxyhepta-2,4-dienedioate + CO2 (R04380, EC 4.1.1.68). Catalysed by 5-oxopent-3-ene-1,2,5-tricarboxylate decarboxylase / 2-hydroxyhepta-2,4-diene-1,7-dioate isomerase: SN31241_21680.
Step 5: 2-Hydroxyhepta-2,4-dienedioate <=> 2-Oxohept-3-enedioate. 2-Oxohept-3-enedioate <=> 2-Hydroxyhepta-2,4-dienedioate (R04134, EC 5.3.3.-). Catalysed by 5-oxopent-3-ene-1,2,5-tricarboxylate decarboxylase / 2-hydroxyhepta-2,4-diene-1,7-dioate isomerase: SN31241_21680.

[Further reactions]
- L-Tyrosine <=> 3-(4-Hydroxyphenyl)pyruvate. L-Tyrosine + 2-Oxoglutarate <=> 3-(4-Hydroxyphenyl)pyruvate + L-Glutamate (R00734, EC 2.6.1.1, 2.6.1.57, 2.6.1.9). Catalysed by aspartate aminotransferase: SN31241_20110; histidinol-phosphate aminotransferase: SN31241_31760; aromatic-amino-acid transaminase: SN31241_5660.
- 4-Maleylacetoacetate <=> 4-Fumarylacetoacetate (R03181, EC 5.2.1.2). Catalysed by maleylacetoacetate isomerase: SN31241_32880.
- 3,4-Dihydroxyphenylacetaldehyde => 3,4-Dihydroxyphenylacetate. 3,4-Dihydroxyphenylacetaldehyde + NAD+ + H2O <=> 3,4-Dihydroxyphenylacetate + NADH + H+ (R03300, EC 1.2.1.39). Catalysed by phenylacetaldehyde dehydrogenase: SN31241_42540.
- 4-Hydroxyphenylacetaldehyde <=> 4-Hydroxyphenylacetate. 4-Hydroxyphenylacetaldehyde + NAD+ + H2O <=> 4-Hydroxyphenylacetate + NADH + H+ (R02695, EC 1.2.1.39). Catalysed by phenylacetaldehyde dehydrogenase: SN31241_42540.
- 2,5-Dihydroxybenzoate => Maleylpyruvate. 2,5-Dihydroxybenzoate + Oxygen <=> Maleylpyruvate (R02656, EC 1.13.11.4). Catalysed by gentisate 1,2-dioxygenase: SN31241_32900.
- 3-Fumarylpyruvate => Pyruvate + Fumarate. 3-Fumarylpyruvate + H2O <=> Fumarate + Pyruvate (R01085, EC 3.7.1.20). Catalysed by fumarylpyruvate hydrolase: SN31241_32890.
- 4-Hydroxyphenylacetate => 3,4-Dihydroxyphenylacetate. 4-Hydroxyphenylacetate + Oxygen + NADH + H+ <=> 3,4-Dihydroxyphenylacetate + NAD+ + H2O (R02698, EC 1.14.14.9). Catalysed by 4-hydroxyphenylacetate 3-monooxygenase: SN31241_21660; flavin reductase (NADH): SN31241_21650.
- 2-Hydroxyhepta-2,4-dienedioate => 2,4-Dihydroxyhept-2-enedioate. 2-Hydroxyhepta-2,4-dienedioate + H2O <=> 2,4-Dihydroxyhept-2-enedioate (R06897, EC 4.2.1.-). Catalysed by 2-oxo-hept-3-ene-1,7-dioate hydratase: SN31241_21720.
- 2,4-Dihydroxyhept-2-enedioate => Succinate semialdehyde. Succinate semialdehyde + Pyruvate <=> 2,4-Dihydroxyhept-2-enedioate (R01647, EC 4.1.2.52). Catalysed by 4-hydroxy-2-oxoheptanedioate aldolase: SN31241_21730.
- Succinate semialdehyde => Succinate. Succinate semialdehyde + NAD+ + H2O <=> Succinate + NADH + H+ (R00713, EC 1.2.1.16). Catalysed by succinate-semialdehyde dehydrogenase / glutarate-semialdehyde dehydrogenase: SN31241_38810, SN31241_8960.
- Succinate semialdehyde => Succinate. Succinate semialdehyde + NADP+ + H2O <=> Succinate + NADPH + H+ (R00714, EC 1.2.1.16, 1.2.1.79). Catalysed by succinate-semialdehyde dehydrogenase / glutarate-semialdehyde dehydrogenase: SN31241_38810, SN31241_8960.
- 2-Oxohept-3-enedioate => 2,4-Dihydroxyhept-2-enedioate. 2-Oxohept-3-enedioate + H2O <=> 2,4-Dihydroxyhept-2-enedioate (R04132, EC 4.2.1.-). Catalysed by 2-oxo-hept-3-ene-1,7-dioate hydratase: SN31241_21720.
- 3-Hydroxyphenylacetate => 3,4-Dihydroxyphenylacetate. 3-Hydroxyphenylacetate + Oxygen + NADH + H+ <=> 3,4-Dihydroxyphenylacetate + NAD+ + H2O (R03299, EC 1.14.14.9). Catalysed by 4-hydroxyphenylacetate 3-monooxygenase: SN31241_21660; flavin reductase (NADH): SN31241_21650.
- 3,4-Dihydroxyphenylethyleneglycol <=> 3,4-Dihydroxymandelaldehyde. 3,4-Dihydroxyphenylethyleneglycol + NAD+ <=> 3,4-Dihydroxymandelaldehyde + NADH + H+ (R04880, EC 1.1.1.1). Catalysed by alcohol dehydrogenase: SN31241_46890; S-(hydroxymethyl)glutathione dehydrogenase / alcohol dehydrogenase: SN31241_27010; acetaldehyde dehydrogenase / alcohol dehydrogenase: SN31241_28320; alcohol dehydrogenase, propanol-preferring: SN31241_26410.

Name of this pathway: Tyrosine metabolism - Salmonella enterica subsp. enterica serovar Newport USMARC-S3124.1
KEGG pathway senn00350
Class: Metabolism > Amino acid metabolism

[Modules complete in this genome]
- Homoprotocatechuate degradation, homoprotocatechuate => 2-oxohept-3-enedioate (M00533)
